One subsystem of NP_bin_29_pep (JianfengLiu1/Biohydrogen_GEMs_iMeta), a genome-scale metabolic model of an organism or community that the file does not name: 5 reactions and 2 genes.
The model file names no subsystems; reactions are grouped by the subsystem or pathway that their identifiers have in BiGG, VMH, KEGG or MetaCyc, so a group may be only a fragment of its pathway.

1. CAt6
   Calcium [cytosol] + Sodium [extracellular space] <-> Calcium [extracellular space] + Sodium [cytosol]
   Rhea 29255, 29256; MetaNetX MNXR96460

2. CELBt2
   Cellobiose [extracellular space] + H+ [extracellular space] -> Cellobiose [cytosol] + H+ [cytosol]
   Genes: NP_bin_29_GM000537

3. 2-dehydro-3-deoxy-D-gluconate transport via proton symport, reversible
   2-Dehydro-3-deoxy-D-gluconate [extracellular space] + H+ [extracellular space] -> 2-Dehydro-3-deoxy-D-gluconate [cytosol] + H+ [cytosol]
   Rhea 29943, 29944; MetaNetX MNXR138207

4. GLCAt2
   Alpha D-glucose [extracellular space] + H+ [extracellular space] -> Alpha D-glucose [cytosol] + H+ [cytosol]
   Genes: NP_bin_29_GM000537

5. Major Facilitator(MFS) TCDB:2.A.1.14.6
   Sodium [extracellular space] + Phosphate [extracellular space] -> Sodium [cytosol] + Phosphate [cytosol]
   Genes: NP_bin_29_GM000350
   MetaNetX MNXR102849

Genes: NP_bin_29_GM000537, NP_bin_29_GM000350

Subsystem: Secondary transporters